A KEGG organism pathway
Organism: Arthrobacter sp. ZXY-2 (Prokaryotes > Bacteria > Actinomycetota > Arthrobacter)
Derived from the reference map by orthology, which does not show that the pathway is active here.

Reaction sequence 1
1. D-Glyceraldehyde 3-phosphate + Pyruvate <=> 1-Deoxy-D-xylulose 5-phosphate. Pyruvate + D-Glyceraldehyde 3-phosphate <=> 1-Deoxy-D-xylulose 5-phosphate + CO2 (R05636, EC 2.2.1.7). Catalysed by 1-deoxy-D-xylulose-5-phosphate synthase: dxs (ARZXY2_2201).
2. 1-Deoxy-D-xylulose 5-phosphate => 2-C-Methyl-D-erythritol 4-phosphate. 2-C-Methyl-D-erythritol 4-phosphate + NADP+ <=> 1-Deoxy-D-xylulose 5-phosphate + NADPH + H+ (R05688, EC 1.1.1.267). Catalysed by 1-deoxy-D-xylulose-5-phosphate reductoisomerase: dxr (ARZXY2_2436).
3. 2-C-Methyl-D-erythritol 4-phosphate => 4-(Cytidine 5'-diphospho)-2-C-methyl-D-erythritol. 2-C-Methyl-D-erythritol 4-phosphate + CTP <=> 4-(Cytidine 5'-diphospho)-2-C-methyl-D-erythritol + Diphosphate (R05633, EC 2.7.7.60). Catalysed by 2-C-methyl-D-erythritol 4-phosphate cytidylyltransferase: ispD (ARZXY2_3131).
4. 4-(Cytidine 5'-diphospho)-2-C-methyl-D-erythritol => 2-Phospho-4-(cytidine 5'-diphospho)-2-C-methyl-D-erythritol. 4-(Cytidine 5'-diphospho)-2-C-methyl-D-erythritol + ATP <=> 2-Phospho-4-(cytidine 5'-diphospho)-2-C-methyl-D-erythritol + ADP (R05634, EC 2.7.1.148). Catalysed by 4-diphosphocytidyl-2-C-methyl-D-erythritol kinase: ispE (ARZXY2_2685).
5. 2-Phospho-4-(cytidine 5'-diphospho)-2-C-methyl-D-erythritol => 2-C-Methyl-D-erythritol 2,4-cyclodiphosphate. 2-Phospho-4-(cytidine 5'-diphospho)-2-C-methyl-D-erythritol <=> 2-C-Methyl-D-erythritol 2,4-cyclodiphosphate + CMP (R05637, EC 4.6.1.12). Catalysed by 2-C-methyl-D-erythritol 2,4-cyclodiphosphate synthase: ispF (ARZXY2_3130).
6. 2-C-Methyl-D-erythritol 2,4-cyclodiphosphate => 1-Hydroxy-2-methyl-2-butenyl 4-diphosphate. 2-C-Methyl-D-erythritol 2,4-cyclodiphosphate + 2 Reduced ferredoxin <=> 1-Hydroxy-2-methyl-2-butenyl 4-diphosphate + H2O + 2 Oxidized ferredoxin (R08689, EC 1.17.7.1). Catalysed by (E)-4-hydroxy-3-methylbut-2-enyl-diphosphate synthase: ispG (ARZXY2_2433). Alternatively: 1-Hydroxy-2-methyl-2-butenyl 4-diphosphate + H2O + Oxidized flavodoxin <=> 2-C-Methyl-D-erythritol 2,4-cyclodiphosphate + Reduced flavodoxin (R10859, EC 1.17.7.3). Catalysed by (E)-4-hydroxy-3-methylbut-2-enyl-diphosphate synthase: ispG.
7. 1-Hydroxy-2-methyl-2-butenyl 4-diphosphate => Isopentenyl diphosphate. 1-Hydroxy-2-methyl-2-butenyl 4-diphosphate + 2 Reduced ferredoxin + 2 H+ <=> Isopentenyl diphosphate + 2 Oxidized ferredoxin + H2O (R05884, EC 1.17.7.4). Catalysed by 4-hydroxy-3-methylbut-2-en-1-yl diphosphate reductase: ispH (ARZXY2_859).
8. Isopentenyl diphosphate <=> Dimethylallyl diphosphate (R01123, EC 5.3.3.2). Catalysed by isopentenyl-diphosphate Delta-isomerase: idi (ARZXY2_3593).

Reaction sequence 2
1. Dimethylallyl diphosphate + Isopentenyl diphosphate => Geranyl diphosphate. Dimethylallyl diphosphate + Isopentenyl diphosphate <=> Diphosphate + Geranyl diphosphate (R01658, EC 2.5.1.1). Catalysed by geranylgeranyl diphosphate synthase, type I: idsA (ARZXY2_2288); geranylgeranyl diphosphate synthase, type II: ARZXY2_3594.
2. Geranyl diphosphate + Isopentenyl diphosphate => trans,trans-Farnesyl diphosphate. Geranyl diphosphate + Isopentenyl diphosphate <=> Diphosphate + trans,trans-Farnesyl diphosphate (R02003, EC 2.5.1.10). Catalysed by geranylgeranyl diphosphate synthase, type I: idsA; geranylgeranyl diphosphate synthase, type II: ARZXY2_3594.
3. trans,trans-Farnesyl diphosphate + Isopentenyl diphosphate => Geranylgeranyl diphosphate. trans,trans-Farnesyl diphosphate + Isopentenyl diphosphate <=> Diphosphate + Geranylgeranyl diphosphate (R02061, EC 2.5.1.29). Catalysed by geranylgeranyl diphosphate synthase, type I: idsA; geranylgeranyl diphosphate synthase, type II: ARZXY2_3594.

Further reactions
Acetyl-CoA <=> Acetoacetyl-CoA. 2 Acetyl-CoA <=> CoA + Acetoacetyl-CoA (R00238, EC 2.3.1.9). Catalysed by acetyl-CoA C-acetyltransferase: atoB (ARZXY2_716), atoB (ARZXY2_1868), atoB (ARZXY2_2736), atoB (ARZXY2_1839), atoB (ARZXY2_3469).
Geranyl diphosphate + Isopentenyl diphosphate => 2-cis,6-trans-Farnesyl diphosphate. Geranyl diphosphate + Isopentenyl diphosphate <=> 2-cis,6-trans-Farnesyl diphosphate + Diphosphate (R08528, EC 2.5.1.68). Catalysed by short-chain Z-isoprenyl diphosphate synthase: ARZXY2_2723.
1-Hydroxy-2-methyl-2-butenyl 4-diphosphate => Dimethylallyl diphosphate. Dimethylallyl diphosphate + 2 Oxidized ferredoxin + H2O <=> 1-Hydroxy-2-methyl-2-butenyl 4-diphosphate + 2 Reduced ferredoxin + 2 H+ (R08210, EC 1.17.7.4). Catalysed by 4-hydroxy-3-methylbut-2-en-1-yl diphosphate reductase: ispH.
trans,trans-Farnesyl diphosphate => di-trans,poly-cis-Undecaprenyl diphosphate. trans,trans-Farnesyl diphosphate + 8 Isopentenyl diphosphate <=> di-trans,poly-cis-Undecaprenyl diphosphate + 8 Diphosphate (R06447, EC 2.5.1.31). Catalysed by undecaprenyl diphosphate synthase: uppS (ARZXY2_1741).

Name of this pathway: Terpenoid backbone biosynthesis - Arthrobacter sp. ZXY-2
KEGG pathway arx00900
Class: Metabolism > Metabolism of terpenoids and polyketides

Modules complete in this genome
C10-C20 isoprenoid biosynthesis, bacteria (M00364)
C10-C20 isoprenoid biosynthesis, archaea (M00365)
C5 isoprenoid biosynthesis, non-mevalonate pathway (M00096)
